One subsystem of KBase model GCF_000005845.2, a genome-scale metabolic model of Escherichia coli str. K-12 substr. MG1655: 14 reactions and 22 genes.
The model file names no subsystems; reactions are grouped by the subsystem or pathway that their identifiers have in BiGG, VMH, KEGG or MetaCyc, so a group may be only a fragment of its pathway.

1. (S)-lactaldehyde:NAD+ oxidoreductase, EC 1.2.1.-, 1.2.1.21, 1.2.1.22
   H2O + NAD + L-Lactaldehyde <=> NADH + 2 H+ + L-Lactate  (cytosol)
   Genes: aldB or aldA

2. (S)-Lactate:ferricytochrome-c 2-oxidoreductase, EC 1.1.2.3
   2 Cytochrome c3+ + L-Lactate <=> Pyruvate + 2 H+ + 2 Cytochrome c2+  (cytosol)
   Genes: lldD

3. (R)-Lactate:ferricytochrome-c 2-oxidoreductase, EC 1.1.2.4
   2 Cytochrome c3+ + D-Lactate <=> Pyruvate + 2 H+ + 2 Cytochrome c2+  (cytosol)
   Genes: dld and ldhA

4. ATP:pyruvate,water phosphotransferase, EC 2.7.9.2
   H2O + ATP + Pyruvate => Phosphate + AMP + Phosphoenolpyruvate + 3 H+  (cytosol)
   Genes: ppsA

5. phosphate:oxaloacetate carboxy-lyase (adding phosphate;phosphoenolpyruvate-forming), EC 4.1.1.31
   Phosphate + Oxaloacetate + H+ <=> H2O + CO2 + Phosphoenolpyruvate  (cytosol)
   Genes: ppc

6. (R)-Lactate:NAD+ oxidoreductase, EC 1.1.1.28
   NAD + D-Lactate <=> NADH + Pyruvate + H+  (cytosol)
   Genes: dld and ldhA

7. Acetyl-CoA:formate C-acetyltransferase, EC 2.3.1.54
   Acetyl-CoA + Formate <=> CoA + Pyruvate  (cytosol)
   Genes: (tdcE and pflB and pflD and ybiW) or (pflA and pflC and ybiY)

8. Acetyl phosphate phosphohydrolase, EC 3.6.1.7
   H2O + Acetylphosphate => Phosphate + Acetate + H+  (cytosol)
   Genes: yccX

9. (R)-S-Lactoylglutathione hydrolase, EC 3.1.2.6
   H2O + (R)-S-Lactoylglutathione => GSH + H+ + D-Lactate  (cytosol)
   Genes: gloB

10. (R)-S-Lactoylglutathione methylglyoxal-lyase (isomerizing), EC 4.4.1.5
   (R)-S-Lactoylglutathione <=> GSH + 2-Oxopropanal  (cytosol)
   Genes: gloA

11. acetyl-CoA:glyoxylate C-acetyltransferase (thioester-hydrolysing, carboxymethyl-forming), EC 2.3.3.9, 4.1.3.2
   H2O + Acetyl-CoA + Glyoxalate => CoA + H+ + L-Malate  (cytosol)
   Genes: aceB or glcB

12. (S)-Malate:(acceptor) oxidoreductase, EC 1.1.5.4
   FAD + H+ + L-Malate <=> Oxaloacetate + FADH2  (cytosol)
   Genes: mqo

13. (S)-malate:NAD+ oxidoreductase (decarboxylating), EC 1.1.1.38, 1.1.1.39
   NAD + L-Malate => NADH + CO2 + Pyruvate  (cytosol)
   Genes: maeA

14. (S)-Malate:NADP+ oxidoreductase(oxaloacetate-decarboxylating), EC 1.1.1.40
   NADP + L-Malate => NADPH + CO2 + Pyruvate  (cytosol)
   Genes: maeB

Genes: mqo, dld, ldhA, ppsA, ppc, lldD, aldB, aldA, maeA, yccX, maeB, gloB, tdcE, pflB, pflD, ybiW, pflA, pflC, ybiY, aceB, glcB, gloA

Subsystem: Pyruvate metabolism